One subsystem of BiGGr 562_50417, a genome-scale metabolic model of Escherichia coli (genome 562.50417): 7 reactions and 9 genes.
The model file names no subsystems; reactions are grouped by the subsystem or pathway that their identifiers have in BiGG, VMH, KEGG or MetaCyc, so a group may be only a fragment of its pathway.

1. Isocitrate lyase, EC 4.1.3.1
   isocitrate(3-) -> glyoxylate + succinate(2-)  (cytosol)
   Genes: IFLNKPJJ_04271

2. malate synthase, EC 2.3.3.9
   acetyl-CoA(4-) + glyoxylate + water -> coenzyme A(4-) + hydron + (S)-malate(2-)  (cytosol)
   Genes: IFLNKPJJ_04272 or IFLNKPJJ_00819

3. malic enzyme (NAD), EC 1.1.1.38, 1.1.1.39
   (S)-malate(2-) + NAD(1-) -> carbon dioxide + NADH(2-) + pyruvate  (cytosol)
   Genes: IFLNKPJJ_02344

4. malic enzyme (NADP), EC 1.1.1.40
   (S)-malate(2-) + NADP(3-) -> carbon dioxide + NADPH(4-) + pyruvate  (cytosol)
   Genes: IFLNKPJJ_01408

5. inorganic triphosphatase, EC 3.6.1.25
   water + triphosphate(4-) -> hydron + hydrogenphosphate + diphosphate(3-)  (cytosol)
   Genes: IFLNKPJJ_01363 or IFLNKPJJ_01140

6. phosphoenolpyruvate carboxykinase, EC 4.1.1.49
   ATP(4-) + oxaloacetate(2-) -> ADP(3-) + carbon dioxide + phosphonatoenolpyruvate  (cytosol)
   Genes: IFLNKPJJ_00388

7. phosphoenolpyruvate carboxylase, EC 4.1.1.31
   carbon dioxide + water + phosphonatoenolpyruvate -> hydron + oxaloacetate(2-) + hydrogenphosphate  (cytosol)
   Genes: IFLNKPJJ_04333

Subsystem: Anaplerotic Reactions